Histidine metabolism in Acinetobacter baumannii AB1H8
Subsystem of AGORA2 Acinetobacter baumannii AB1H8, a genome-scale metabolic model of Acinetobacter baumannii AB1H8, version 2.01. It holds 17 reactions and 23 genes.

1. ATP phosphoribosyltransferase, EC 2.4.2.17
   ATP + 5-Phospho-alpha-D-ribose 1-diphosphate -> Diphosphate + 1-(5-Phosphoribosyl)-ATP  (cytosol)
   Genes: 1222031.3.1170_2.peg
   MetaNetX MNXR68424

2. phosphoribosyl-ATP pyrophosphatase, EC 3.6.1.31
   Water + 1-(5-Phosphoribosyl)-ATP -> proton + Diphosphate + 1-(5-Phosphoribosyl)-AMP  (cytosol)
   Genes: 1222031.3.1454_5_4.peg
   MetaNetX MNXR4426

3. phosphoribosyl-AMP cyclohydrolase, EC 3.5.4.19
   Water + 1-(5-Phosphoribosyl)-AMP -> 1-(5-Phosphoribosyl)-5-[(5-phosphoribosylamino)methylideneamino]imidazole-4-carboxamide  (cytosol)
   Genes: 1222031.3.1454_5_4.peg
   MetaNetX MNXR4424

4. 1-(5-phosphoribosyl)-5-[(5-phosphoribosylamino)methylideneamino)imidazole-4-carboxamide isomerase, EC 5.3.1.16
   1-(5-Phosphoribosyl)-5-[(5-phosphoribosylamino)methylideneamino]imidazole-4-carboxamide <-> 5-[(5-phospho-1-deoxyribulos-1-ylamino)methylideneamino]-1-(5-phosphoribosyl)imidazole-4-carboxamide  (cytosol)
   Genes: 1222031.3.2778_6.peg
   MetaNetX MNXR4439

5. Imidazole-glycerol-3-phosphate synthase, EC 2.4.2.-
   L-glutamine + 5-[(5-phospho-1-deoxyribulos-1-ylamino)methylideneamino]-1-(5-phosphoribosyl)imidazole-4-carboxamide -> 5-Amino-1-(5-Phospho-D-ribosyl)imidazole-4-carboxamide + D-erythro-1-(Imidazol-4-yl)glycerol 3-phosphate + L-glutamate + proton  (cytosol)
   Genes: 1222031.3.2775_7.peg
   MetaNetX MNXR31741

6. imidazoleglycerol-phosphate dehydratase, EC 4.2.1.19
   D-erythro-1-(Imidazol-4-yl)glycerol 3-phosphate -> Water + 3-(Imidazol-4-yl)-2-oxopropyl phosphate  (cytosol)
   Genes: 1222031.3.2774_8.peg
   MetaNetX MNXR3090

7. Histidinol-phosphate aminotransferase (EC 2.6.1.9)
   2-Oxoglutarate + L-Histidinol phosphate <-> L-glutamate + 3-(Imidazol-4-yl)-2-oxopropyl phosphate  (cytosol)
   Genes: 1222031.3.3721_9.peg
   MetaNetX MNXR31722

8. histidinol-phosphatase, EC 3.1.3.15
   Water + L-Histidinol phosphate -> L-Histidinol + hydrogenphosphate  (cytosol)
   MetaNetX MNXR2969

9. histidinol dehydrogenase, EC 1.1.1.23
   Water + L-Histidinol + 2 Nicotinamide adenine dinucleotide -> 3 proton + L-histidine + 2 Nicotinamide adenine dinucleotide - reduced  (cytosol)
   Genes: 1222031.3.3722_15.peg
   MetaNetX MNXR2968

10. Histidase, EC 4.3.1.3
   L-histidine -> Ammonium + Urocanate  (cytosol)
   Genes: B820_RS0112365
   MetaNetX MNXR83116

11. Urocanase, EC 4.2.1.49
   Water + Urocanate -> 4-Imidazolone-5-propanoate  (cytosol)
   Genes: B820_RS0112360
   KEGG R02914; MetaNetX MNXR105150

12. Imidazolonepropionase, EC 3.5.2.7
   4-Imidazolone-5-propanoate + Water -> N-Formimidoyl-L-glutamate + proton  (cytosol)
   Genes: B820_RS0112375
   Rhea 23663; KEGG R02288; MetaNetX MNXR100896

13. formimidoylglutamase, EC 3.5.3.8
   N-Formimidoyl-L-glutamate + Water + proton -> Formamide + L-glutamate  (cytosol)
   Genes: B820_RS0112380
   MetaNetX MNXR33152

14. L-histidinol:NAD+ oxidoreductase
   L-Histidinol + Nicotinamide adenine dinucleotide <-> proton + L-Histidinal + Nicotinamide adenine dinucleotide - reduced  (cytosol)
   Genes: B820_RS0119005
   MetaNetX MNXR58251

15. L-histidinal:NAD+ oxidoreductase
   Water + L-Histidinal + Nicotinamide adenine dinucleotide -> 2 proton + L-histidine + Nicotinamide adenine dinucleotide - reduced  (cytosol)
   Genes: B820_RS0119005
   MetaNetX MNXR59227

16. Imidazole Acetaldeyde Dehydrogenase, EC 1.2.1.3
   Water + imidazole-4-acetaldehyde + Nicotinamide adenine dinucleotide -> 2 proton + imidazol-4-ylacetate + Nicotinamide adenine dinucleotide - reduced  (cytosol)
   Genes: B820_RS0103625 or B820_RS0102425 or B820_RS0102185 or B820_RS0119155 or B820_RS0113110 or B820_RS0104710 or B820_RS0106755 or B820_RS0115020
   Rhea 31062; KEGG R04065; MetaNetX MNXR95745

17. iad[c] amidohydrolase, EC 3.5.1.4
   Water + Indole-3-acetamide -> indole-3-acetate + Ammonium  (cytosol)
   Genes: B820_RS0108550 or B820_RS0109590 or B820_RS0113565
   MetaNetX MNXR81679